# Mismatch repair - Duncaniella sp. C9
KEGG pathway duq03430
Organism: Duncaniella sp. C9 (Prokaryotes > Bacteria > Bacteroidota > Duncaniella)
Derived from the reference map by orthology, which does not show that the pathway is active here.
Only part of this genome's gene assignments is listed here.
Class: Genetic Information Processing > Replication and repair

## Genes
* ligA (E7745_10715): DNA ligase (NAD+) [K01972; EC 6.5.1.2]
* dnaE (E7745_04130): DNA polymerase III subunit alpha [K02337; EC 2.7.7.7]
* dnaN (E7745_07510): DNA polymerase III subunit beta [K02338; EC 2.7.7.7]
* holA (E7745_08990): DNA polymerase III subunit delta [K02340; EC 2.7.7.7]
* mutS (E7745_06890): DNA mismatch repair protein MutS [K03555]
* mutL (E7745_01495): DNA mismatch repair protein MutL [K03572]
* xseB (E7745_03635): exodeoxyribonuclease VII small subunit [K03602; EC 3.1.11.6]
* E7745_13660: ATP-dependent DNA helicase [K03657; EC 5.6.2.4]
